Retinol metabolism in Acinetobacter baumannii D1279779
Subsystem of Path2Models BMID000000142394, a genome-scale metabolic model of Acinetobacter baumannii D1279779. It holds 2 reactions and 1 gene.
The model assigns no subsystems; reactions are grouped by the KEGG pathway of their KEGG reaction, so a group may be only a fragment of its pathway. Arrows are two-way because the pipeline did not curate directions.

1. retinol:NAD+ oxidoreductase (MNXR4592_i), EC 1.1.1.1, 1.1.1.105
   H(+) + NADH(2-) + retinal <-> all-trans-retinol + NAD(+)  (intracellular)
   Genes: ABD1_17650
   KEGG R02124

2. retinol: NADP+ oxidoreductase (MNXR4593_i), EC 1.1.1.-, 1.1.1.105, 1.1.1.300
   H(+) + retinal + NADPH <-> all-trans-retinol + NADP(+)  (intracellular)
   Genes: ABD1_17650
   KEGG R08379